Cysteine and methionine metabolism /// Sulfur metabolism in an organism or community that the file does not name
Subsystem of iCB925 (desmondlun/MOST), a genome-scale metabolic model of an organism or community that the file does not name. It holds 3 reactions and 7 genes.

1. Homoserine O-succinyltransferase (HSST), EC 2.3.1.46
   hom-L + succoa → coa + suchms  (cytoplasm)
   Genes: Cbei_1279

2. Serine O-acetyltransferase (SERAT), EC 2.3.1.30
   accoa + ser-L ⇌ acser + coa  (cytoplasm)
   Genes: Cbei_0247 or Cbei_0578

3. Cysteine synthase (CYSS), EC 4.2.99.8
   acser + h2s → ac + cys-L + h  (cytoplasm)
   Genes: Cbei_4356 or Cbei_0577 or Cbei_0622 or Cbei_0630